One subsystem of Achromobacter xylosoxidans GCA_027922385.1 (cristalzucsd/Achromobacter_xylosoxidans), a genome-scale metabolic model of Achromobacter xylosoxidans: 16 reactions and 21 genes.
The model file names no subsystems; reactions are grouped by the subsystem or pathway that their identifiers have in BiGG, VMH, KEGG or MetaCyc, so a group may be only a fragment of its pathway.

1. Fructose-bisphosphatase, EC 3.1.3.11
   D-Fructose 1,6-bisphosphate + H2O → Phosphate + D-Fructose 6-phosphate  (cytoplasm)
   Genes: G_GLK97834__46__1

2. Glucose-6-phosphate isomerase, EC 5.3.1.9
   D-Glucose 6-phosphate ⇌ D-Fructose 6-phosphate  (cytoplasm)
   Genes: G_GLK92619__46__1 or G_GLK95837__46__1 or G_GLK96861__46__1

3. Glucose-1-phosphate adenylyltransferase, EC 2.7.7.27
   H+ + ATP + D-Glucose 1-phosphate → ADPglucose + Diphosphate  (cytoplasm)

4. Glycogen synthase (ADPGlc), EC 2.4.1.21
   ADPglucose → H+ + ADP + Glycogen  (cytoplasm)

5. Glucose-1-phosphatase, EC 3.1.3.10
   D-Glucose 1-phosphate + H2O → Phosphate + D-Glucose  (cytoplasm)

6. Enolase, EC 4.2.1.11
   D-Glycerate 2-phosphate ⇌ Phosphoenolpyruvate + H2O  (cytoplasm)
   Genes: G_GLK97548__46__1

7. Pyruvate kinase, EC 2.7.1.40
   Phosphoenolpyruvate + H+ + ADP → ATP + Pyruvate  (cytoplasm)
   Genes: G_GLK96415__46__1

8. Phosphoenolpyruvate synthase, EC 2.7.9.2
   ATP + H2O + Pyruvate → Phosphoenolpyruvate + 2 H+ + Phosphate + AMP  (cytoplasm)
   Genes: G_GLK93925__46__1 or G_GLK94233__46__1

9. Pyruvate dehydrogenase, EC 1.8.1.4, 1.2.1.51, 1.2.4.1, 2.3.1.12
   NAD+ + Pyruvate + CoA → Acetyl-CoA + NADH + CO2  (cytoplasm)
   Genes: (G_GLK97574__46__1 or G_GLK94327__46__1 or G_GLK94328__46__1 or G_GLK94023__46__1 or G_GLK94023__46__1) and G_GLK94022__46__1 and G_GLK94021__46__1 and G_GLK95667__46__1

10. Fructose-bisphosphate aldolase, EC 4.1.2.13
   D-Fructose 1,6-bisphosphate ⇌ Dihydroxyacetone phosphate + Glyceraldehyde 3-phosphate  (cytoplasm)
   Genes: G_GLK95972__46__1

11. Triose-phosphate isomerase, EC 5.3.1.1
   Dihydroxyacetone phosphate ⇌ Glyceraldehyde 3-phosphate  (cytoplasm)
   Genes: G_GLK97246__46__1

12. Glyceraldehyde-3-phosphate dehydrogenase, EC 1.2.1.12, 1.2.1.59
   NAD+ + Glyceraldehyde 3-phosphate + Phosphate ⇌ 3-Phospho-D-glyceroyl phosphate + H+ + NADH  (cytoplasm)
   Genes: G_GLK95922__46__1

13. Phosphoglycerate kinase, EC 2.7.2.3
   3-Phospho-D-glycerate + ATP ⇌ 3-Phospho-D-glyceroyl phosphate + ADP  (cytoplasm)
   Genes: G_GLK95923__46__1

14. Glucose-1-phosphatase, EC 3.1.3.10
   H2O + D-Glucose 1-phosphate → D-Glucose + Phosphate  (periplasm)

15. Phosphoglycerate mutase, EC 5.4.2.1, 5.4.2.11, 5.4.2.12
   D-Glycerate 2-phosphate ⇌ 3-Phospho-D-glycerate  (cytoplasm)
   Genes: G_GLK94676__46__1

16. Glucose-6-phosphate phosphatase, EC 3.1.3.9, 3.1.3.58
   H2O + D-Glucose 6-phosphate → Phosphate + D-Glucose  (cytoplasm)
   Genes: G_GLK95069__46__1

Genes: G_GLK97834__46__1, G_GLK96415__46__1, G_GLK97548__46__1, G_GLK95972__46__1, G_GLK93925__46__1, G_GLK94233__46__1, G_GLK92619__46__1, G_GLK95837__46__1, G_GLK96861__46__1, G_GLK95923__46__1, G_GLK95922__46__1, G_GLK94676__46__1, G_GLK97246__46__1, G_GLK95069__46__1, G_GLK97574__46__1, G_GLK94327__46__1, G_GLK94328__46__1, G_GLK94023__46__1, G_GLK94022__46__1, G_GLK94021__46__1, G_GLK95667__46__1

Subsystem: Glycolysis / Gluconeogenesis